One subsystem of Path2Models BMID000000141908, a genome-scale metabolic model of Dickeya dadantii (strain 3937): 3 reactions and 5 genes.
The model assigns no subsystems; reactions are grouped by the KEGG pathway of their KEGG reaction, so a group may be only a fragment of its pathway. Arrows are two-way because the pipeline did not curate directions.

reaction | equation | compartment | EC | gene rule | PMID
ATP:D-glucose 6-phosphotransferase | H(+) + beta-D-glucose 6-phosphate(2-) + ADP <=> ATP + D-glucopyranose | intracellular | 2.7.1.1, 2.7.1.2 | Dda3937_01007 or Dda3937_01026 | -
FMNH2:NADP+ oxidoreductase | 2 H(+) + flavin mononucleotide + NADPH <=> FMNH2 + NADP(+) | intracellular | 1.5.1.-, 1.5.1.29, 1.5.1.38, 1.5.1.39 | Dda3937_03512 or Dda3937_02071 or MetaCyc_GHFQ_2792_MONOMER | -
FMNH2:NAD+ oxidoreductase | 2 H(+) + NADH(2-) + flavin mononucleotide <=> FMNH2 + NAD(+) | intracellular | 1.5.1.-, 1.5.1.29, 1.5.1.39, 1.5.1.41, 1.5.1.42 | Dda3937_02071 or Dda3937_03512 | -

Subsystem: Butirosin and neomycin biosynthesis